MetaCyc:L-glutamine degradation I in an organism or community that the file does not name
Subsystem of Model Exported from COBRA Toolbox (emilpaulitz/PCM), a genome-scale metabolic model of an organism or community that the file does not name. It holds 4 reactions and 4 genes.

reaction | equation | compartment | EC | gene rule | PMID
R00256_EXP_1: L-glutamine amidohydrolase | H2O, water + Glutamine -> Glutamate + Ammonia | chloroplast | 1.4.7.1, 2.6.1.85, 6.3.4.2, 6.3.5.5 | ATKyr_1_2G29550 | -
R00256_EXP_2: L-glutamine amidohydrolase | H2O, water + Glutamine -> Glutamate + Ammonia | chloroplast | 1.4.7.1, 2.6.1.85, 6.3.4.2, 6.3.5.5 | ATKyr_1_2G41660 | -
R00256_EXP_3: L-glutamine amidohydrolase | H2O, water + Glutamine -> Glutamate + Ammonia | chloroplast | 1.4.7.1, 2.6.1.85, 6.3.4.2, 6.3.5.5 | ATKyr_1_5G12970 | -
R00256_EXP_4: L-glutamine amidohydrolase | H2O, water + Glutamine -> Glutamate + Ammonia | chloroplast | 1.4.7.1, 2.6.1.85, 6.3.4.2, 6.3.5.5 | ATKyr_1_5G52350 | -